Biosynthesis of secondary metabolites - Paraburkholderia sprentiae (part 3 of 3)
KEGG pathway pspw01110
Organism: Paraburkholderia sprentiae (Prokaryotes > Bacteria > Betaproteobacteria > Paraburkholderia)
Derived from the reference map by orthology, which does not show that the pathway is active here.

Further reactions
- sn-Glycerol 3-phosphate <=> Glycerone phosphate. sn-Glycerol 3-phosphate + FAD <=> Glycerone phosphate + FADH2 (R00848, EC 1.1.5.3). Catalysed by glycerol-3-phosphate dehydrogenase: glpD (BJG93_15680).
- sn-Glycerol 3-phosphate <=> 1-Acyl-sn-glycerol 3-phosphate. Acyl phosphate + sn-Glycerol 3-phosphate <=> 1-Acyl-sn-glycerol 3-phosphate + Orthophosphate (R12241, EC 2.3.1.275). Catalysed by acyl phosphate:glycerol-3-phosphate acyltransferase: plsY (BJG93_16280).
- D-Ribulose 5-phosphate <=> D-Xylulose 5-phosphate (R01529, EC 5.1.3.1). Catalysed by ribulose-phosphate 3-epimerase: rpe (BJG93_14860), rpe (BJG93_19440).
- 2-Polyprenyl-6-methoxyphenol <=> 2-Polyprenyl-6-methoxy-1,4-benzoquinone. 2-Polyprenyl-6-methoxyphenol + Oxygen <=> 2-Polyprenyl-6-methoxy-1,4-benzoquinone + H2O (R08773, EC 1.14.13.-). Catalysed by 2-octaprenyl-6-methoxyphenol hydroxylase: BJG93_15615.
- 2-Polyprenyl-6-methoxy-1,4-benzoquinone <=> 2-Polyprenyl-3-methyl-6-methoxy-1,4-benzoquinone. 2-Polyprenyl-6-methoxy-1,4-benzoquinone + S-Adenosyl-L-methionine <=> 2-Polyprenyl-3-methyl-6-methoxy-1,4-benzoquinone + S-Adenosyl-L-homocysteine (R08774). Catalysed by demethylmenaquinone methyltransferase / 2-methoxy-6-polyprenyl-1,4-benzoquinol methylase: ubiE.
- 2-Polyprenyl-3-methyl-6-methoxy-1,4-benzoquinone <=> 2-Polyprenyl-3-methyl-5-hydroxy-6-methoxy-1,4-benzoquinone. 2-Polyprenyl-3-methyl-6-methoxy-1,4-benzoquinone + Reduced acceptor + Oxygen <=> 2-Polyprenyl-3-methyl-5-hydroxy-6-methoxy-1,4-benzoquinone + Acceptor + H2O (R08775, EC 1.14.13.-). Catalysed by 3-demethoxyubiquinol 3-hydroxylase: coq7.
- D-Fructose 1,6-bisphosphate <=> Glycerone phosphate + D-Glyceraldehyde 3-phosphate (R01068, EC 4.1.2.13). Catalysed by fructose-bisphosphate aldolase, class I: BJG93_26630; fructose-bisphosphate aldolase, class II: fba (BJG93_15945), fba (BJG93_19445).
- D-Glyceraldehyde 3-phosphate <=> Glycerone phosphate (R01015, EC 5.3.1.1). Catalysed by triosephosphate isomerase (TIM): tpiA (BJG93_07885).
- D-Glyceraldehyde 3-phosphate <=> 3-Phospho-D-glyceroyl phosphate. D-Glyceraldehyde 3-phosphate + Orthophosphate + NAD+ <=> 3-Phospho-D-glyceroyl phosphate + NADH + H+ (R01061, EC 1.2.1.12). Catalysed by glyceraldehyde 3-phosphate dehydrogenase (phosphorylating): gap (BJG93_15380).
- D-Glyceraldehyde 3-phosphate + D-Fructose 6-phosphate <=> D-Erythrose 4-phosphate + D-Xylulose 5-phosphate. D-Fructose 6-phosphate + D-Glyceraldehyde 3-phosphate <=> D-Erythrose 4-phosphate + D-Xylulose 5-phosphate (R01067, EC 2.2.1.1). Catalysed by transketolase: tkt (BJG93_15375), tkt (BJG93_26495), BJG93_28290, BJG93_28295.
- D-Glyceraldehyde 3-phosphate + Sedoheptulose 7-phosphate <=> D-Xylulose 5-phosphate + D-Ribose 5-phosphate. Sedoheptulose 7-phosphate + D-Glyceraldehyde 3-phosphate <=> D-Ribose 5-phosphate + D-Xylulose 5-phosphate (R01641, EC 2.2.1.1). Catalysed by transketolase: tkt, BJG93_28290, BJG93_28295.
- D-Ribose 5-phosphate <=> 5-Phospho-alpha-D-ribose 1-diphosphate. ATP + D-Ribose 5-phosphate <=> AMP + 5-Phospho-alpha-D-ribose 1-diphosphate (R01049, EC 2.7.6.1). Catalysed by ribose-phosphate pyrophosphokinase: BJG93_11065.
- D-Ribose 5-phosphate <=> D-Ribulose 5-phosphate (R01056, EC 5.3.1.6). Catalysed by ribose 5-phosphate isomerase A: rpiA (BJG93_06430).
- D-Glyceraldehyde 3-phosphate + Sedoheptulose 7-phosphate <=> D-Erythrose 4-phosphate + D-Fructose 6-phosphate. Sedoheptulose 7-phosphate + D-Glyceraldehyde 3-phosphate <=> D-Erythrose 4-phosphate + D-Fructose 6-phosphate (R08575, EC 2.2.1.2). Catalysed by transaldolase: tal (BJG93_08435).
- D-Fructose 6-phosphate <=> D-Fructose 1,6-bisphosphate. D-Fructose 1,6-bisphosphate + H2O <=> D-Fructose 6-phosphate + Orthophosphate (R00762, EC 3.1.3.11). Catalysed by fructose-1,6-bisphosphatase I / sedoheptulose-1,7-bisphosphatase: BJG93_19455; fructose-1,6-bisphosphatase I: BJG93_00900.
- L-2-Aminoadipate <=> 2-Oxoadipate. L-2-Aminoadipate + 2-Oxoglutarate <=> 2-Oxoadipate + L-Glutamate (R01939, EC 2.6.1.39). Catalysed by 2-aminoadipate transaminase: BJG93_08535.
- 2-Oxoadipate <=> Glutaryl-CoA. 2-Oxoadipate + CoA + NAD+ <=> Glutaryl-CoA + CO2 + NADH + H+ (R01933, EC 1.2.1.-). Catalysed by dihydrolipoyl dehydrogenase: lpdA; 2-oxoglutarate dehydrogenase E2 component (dihydrolipoamide succinyltransferase): odhB.
- Glutaryl-CoA <=> Crotonoyl-CoA. Glutaryl-CoA + Electron-transferring flavoprotein <=> Crotonoyl-CoA + Reduced electron-transferring flavoprotein + CO2 (R02488, EC 1.3.8.6). Catalysed by glutaryl-CoA dehydrogenase: BJG93_10190.
- N6-(L-1,3-Dicarboxypropyl)-L-lysine <=> L-Lysine. N6-(L-1,3-Dicarboxypropyl)-L-lysine + NAD+ + H2O <=> L-Lysine + 2-Oxoglutarate + NADH + H+ (R00715, EC 1.5.1.7). Catalysed by saccharopine dehydrogenase (NAD+, L-lysine forming): BJG93_27770.
- Indole <=> L-Tryptophan. L-Serine + Indole <=> L-Tryptophan + H2O (R00674, EC 4.2.1.20). Catalysed by tryptophan synthase alpha chain: trpA; tryptophan synthase beta chain: trpB.
- Urea <=> Urea-1-carboxylate. ATP + Urea + HCO3- <=> ADP + Orthophosphate + Urea-1-carboxylate (R00774, EC 6.3.4.6). Catalysed by urea/guanidine carboxylase: uca (BJG93_15790), uca (BJG93_33415).
- Urea-1-carboxylate <=> CO2. Urea-1-carboxylate + H2O <=> 2 CO2 + 2 Ammonia (R00005, EC 3.5.1.54). Catalysed by allophanate hydrolase: atzF (BJG93_20130), atzF (BJG93_33420).
- L-Arginine <=> L-Citrulline. L-Arginine + H2O <=> L-Citrulline + Ammonia (R00552, EC 3.5.3.6). Catalysed by arginine deiminase: arcA (BJG93_31695).
- L-Arginine <=> Agmatine. L-Arginine <=> Agmatine + CO2 (R00566, EC 4.1.1.19). Catalysed by arginine decarboxylase: BJG93_09045.
- Agmatine <=> Putrescine. Agmatine + H2O <=> Putrescine + Urea (R01157, EC 3.5.3.11). Catalysed by agmatinase: BJG93_20215.
- Isocitrate <=> Oxalosuccinate. Isocitrate + NADP+ <=> Oxalosuccinate + NADPH + H+ (R01899, EC 1.1.1.42). Catalysed by isocitrate dehydrogenase: icd (BJG93_00095), BJG93_08480, BJG93_23040.
- Oxalosuccinate <=> 2-Oxoglutarate. Oxalosuccinate <=> 2-Oxoglutarate + CO2 (R00268, EC 1.1.1.42). Catalysed by isocitrate dehydrogenase: icd, BJG93_08480, BJG93_23040.
- (S)-Malate <=> Fumarate. (S)-Malate <=> Fumarate + H2O (R01082, EC 4.2.1.2). Catalysed by fumarate hydratase, class I: BJG93_07525; fumarate hydratase, class II: fumC (BJG93_01440).
- D-Glucose 1-phosphate <=> alpha-D-Glucose 6-phosphate (R00959, EC 5.4.2.2). Catalysed by phosphomannomutase / phosphoglucomutase: BJG93_09565.
- alpha-D-Glucose 6-phosphate <=> beta-D-Glucose 6-phosphate (R02739, EC 5.3.1.9). Catalysed by glucose-6-phosphate isomerase: pgi (BJG93_05260).
- beta-D-Glucose 6-phosphate <=> D-Glucono-1,5-lactone 6-phosphate. beta-D-Glucose 6-phosphate + NADP+ <=> D-Glucono-1,5-lactone 6-phosphate + NADPH + H+ (R02736, EC 1.1.1.363, 1.1.1.49). Catalysed by glucose-6-phosphate 1-dehydrogenase: zwf (BJG93_09020), zwf (BJG93_16940), zwf (BJG93_21955).
- D-Glucono-1,5-lactone 6-phosphate <=> 6-Phospho-D-gluconate. D-Glucono-1,5-lactone 6-phosphate + H2O <=> 6-Phospho-D-gluconate (R02035, EC 3.1.1.31). Catalysed by 6-phosphogluconolactonase: pgl (BJG93_09025); 6-phosphogluconolactonase: BJG93_08370, BJG93_19235, BJG93_20040.
- 6-Phospho-D-gluconate <=> D-Ribulose 5-phosphate. 6-Phospho-D-gluconate + NADP+ <=> D-Ribulose 5-phosphate + CO2 + NADPH + H+ (R01528, EC 1.1.1.44). Catalysed by 6-phosphogluconate dehydrogenase: gndA (BJG93_18575), gnd (BJG93_26655).
- 6-Phospho-D-gluconate <=> D-Ribulose 5-phosphate. 6-Phospho-D-gluconate + NAD+ <=> D-Ribulose 5-phosphate + CO2 + NADH + H+ (R10221, EC 1.1.1.343). Catalysed by 6-phosphogluconate dehydrogenase: gndA, gnd.
- beta-D-Glucose 6-phosphate <=> D-Glucono-1,5-lactone 6-phosphate. beta-D-Glucose 6-phosphate + NAD+ <=> D-Glucono-1,5-lactone 6-phosphate + NADH + H+ (R10907, EC 1.1.1.363). Catalysed by glucose-6-phosphate 1-dehydrogenase: zwf.
- alpha-D-Glucose 6-phosphate <=> beta-D-Fructose 6-phosphate (R02740, EC 5.3.1.9). Catalysed by glucose-6-phosphate isomerase: pgi.
- alpha-D-Glucose 6-phosphate <=> D-Fructose 6-phosphate (R13199, EC 5.3.1.9). Catalysed by glucose-6-phosphate isomerase: pgi.
- D-Glucose 1-phosphate <=> D-Glucose 6-phosphate (R08639, EC 5.4.2.2). Catalysed by phosphomannomutase / phosphoglucomutase: BJG93_09565.
- D-Glucose 6-phosphate <=> D-Glucose. ATP + D-Glucose <=> ADP + D-Glucose 6-phosphate (R00299, EC 2.7.1.2). Catalysed by glucokinase: BJG93_09030.
- D-Glucose <=> D-Glucono-1,5-lactone. D-Glucose + Quinone <=> D-Glucono-1,5-lactone + Hydroquinone (R00305, EC 1.1.5.9). Catalysed by glucose dehydrogenase: BJG93_20890.
- D-Glucono-1,5-lactone <=> D-Gluconic acid. D-Glucono-1,5-lactone + H2O <=> D-Gluconic acid (R01519, EC 3.1.1.17). Catalysed by gluconolactonase: BJG93_23185, BJG93_30060.
- D-Gluconic acid <=> 6-Phospho-D-gluconate. ATP + D-Gluconic acid <=> ADP + 6-Phospho-D-gluconate (R01737, EC 2.7.1.12). Catalysed by gluconokinase: BJG93_15475.
- D-Glucose <=> D-Glucono-1,5-lactone. D-Glucose + Ubiquinone <=> D-Glucono-1,5-lactone + Ubiquinol (R06620, EC 1.1.5.2). Catalysed by quinoprotein glucose dehydrogenase: BJG93_30990.
- D-Glucose 6-phosphate <=> D-Fructose 6-phosphate (R00771, EC 5.3.1.9). Catalysed by glucose-6-phosphate isomerase: pgi.
- 1D-myo-Inositol 3-phosphate <=> myo-Inositol. 1D-myo-Inositol 3-phosphate + H2O <=> myo-Inositol + Orthophosphate (R01187, EC 3.1.3.25). Catalysed by myo-inositol-1(or 4)-monophosphatase: BJG93_03245.
- myo-Inositol <=> 2,4,6/3,5-Pentahydroxycyclohexanone. myo-Inositol + NAD+ <=> 2,4,6/3,5-Pentahydroxycyclohexanone + NADH + H+ (R01183, EC 1.1.1.18). Catalysed by myo-inositol 2-dehydrogenase / D-chiro-inositol 1-dehydrogenase: iolG (BJG93_02130), BJG93_02135.
- Starch <=> D-Glucose 1-phosphate. Starch + Orthophosphate <=> Amylose + D-Glucose 1-phosphate (R02111, EC 2.4.1.1). Catalysed by glycogen phosphorylase: BJG93_06555, BJG93_18540; 4-alpha-glucanotransferase: malQ (BJG93_20930).
- Starch <=> Maltose + Dextrin. Starch <=> Dextrin + Maltose (R02112, EC 3.2.1.1). Catalysed by maltose alpha-D-glucosyltransferase / alpha-amylase: treS (BJG93_20910), BJG93_30640.
- Maltodextrin <=> Maltose. Maltodextrin + H2O <=> Maltose (R11262, EC 3.2.1.1). Catalysed by maltose alpha-D-glucosyltransferase / alpha-amylase: treS, BJG93_30640.
- alpha,alpha-Trehalose <=> D-Glucose. alpha,alpha-Trehalose + H2O <=> 2 D-Glucose (R00010, EC 3.2.1.28). Catalysed by alpha,alpha-trehalase: treA (BJG93_31985).
- L-Homoserine <=> O-Succinyl-L-homoserine. Succinyl-CoA + L-Homoserine <=> CoA + O-Succinyl-L-homoserine (R01777, EC 2.3.1.46). Catalysed by homoserine O-acetyltransferase/O-succinyltransferase: BJG93_05515, BJG93_12275, BJG93_29705.
- Succinate <=> Succinyl-CoA. ATP + Succinate + CoA <=> ADP + Orthophosphate + Succinyl-CoA (R00405, EC 6.2.1.5). Catalysed by succinyl-CoA synthetase alpha subunit: sucD (BJG93_15860); succinyl-CoA synthetase beta subunit: sucC (BJG93_15855).
- Succinate <=> Fumarate. Quinone + Succinate <=> Hydroquinone + Fumarate (R02164, EC 1.3.5.1). Catalysed by succinate dehydrogenase flavoprotein subunit: sdhA (BJG93_21060); succinate dehydrogenase iron-sulfur subunit: BJG93_21055, BJG93_30910; succinate dehydrogenase cytochrome b subunit: sdhC (BJG93_21070); succinate dehydrogenase membrane anchor subunit: sdhD (BJG93_21065).
- Succinate <=> Fumarate. Fumarate + Coenzyme M + Coenzyme B <=> Succinate + Coenzyme M 7-mercaptoheptanoylthreonine-phosphate heterodisulfide (R10660, EC 1.3.4.1). Catalysed by fumarate reductase (CoM/CoB) subunit A: BJG93_06520.
- L-Threonine <=> Glycine. L-Threonine <=> Glycine + Acetaldehyde (R00751, EC 4.1.2.48). Catalysed by threonine aldolase: ltaE (BJG93_18550), BJG93_29750.
- L-Threonine <=> 2-Oxobutanoate. L-Threonine <=> 2-Oxobutanoate + Ammonia (R00996, EC 4.3.1.19). Catalysed by threonine dehydratase: BJG93_05650, ilvA, eutB.
- Penicillin <=> Penicilloic acid. Penicillin + H2O <=> Penicilloic acid (R06363, EC 3.5.2.6). Catalysed by beta-lactamase class A: bla (BJG93_30150).
- Fe-coproporphyrin III <=> Coproporphyrin III. Fe-coproporphyrin III + 2 H+ <=> Coproporphyrin III + Fe2+ (R11329, EC 4.99.1.9). Catalysed by protoporphyrin/coproporphyrin ferrochelatase: hemH.
- Aminofructose 6-phosphate <=> Iminoerythrose 4-phosphate. Aminofructose 6-phosphate + D-Ribose 5-phosphate <=> Iminoerythrose 4-phosphate + Sedoheptulose 7-phosphate (R06590, EC 2.2.1.1). Catalysed by transketolase: tkt, BJG93_28290, BJG93_28295.
- AMP <=> ADP. ATP + AMP <=> 2 ADP (R00127, EC 2.7.4.3). Catalysed by adenylate kinase: adk (BJG93_16325).
- IMP <=> 1-(5'-Phosphoribosyl)-5-formamido-4-imidazolecarboxamide. IMP + H2O <=> 1-(5'-Phosphoribosyl)-5-formamido-4-imidazolecarboxamide (R01127, EC 3.5.4.10). Catalysed by phosphoribosylaminoimidazolecarboxamide formyltransferase / IMP cyclohydrolase: purH (BJG93_15600).
- IMP <=> Xanthosine 5'-phosphate. IMP + NAD+ + H2O <=> Xanthosine 5'-phosphate + NADH + H+ (R01130, EC 1.1.1.205). Catalysed by IMP dehydrogenase: guaB (BJG93_03700).
- Xanthosine 5'-phosphate <=> Xanthine. Xanthosine 5'-phosphate + Diphosphate <=> Xanthine + 5-Phospho-alpha-D-ribose 1-diphosphate (R02142, EC 2.4.2.8). Catalysed by hypoxanthine phosphoribosyltransferase: BJG93_15150.
- Xanthosine 5'-phosphate <=> Xanthosine. Xanthosine 5'-phosphate + H2O <=> Xanthosine + Orthophosphate (R02719, EC 3.1.3.5). Catalysed by 5'-nucleotidase: BJG93_00635, BJG93_10830; 5'/3'-nucleotidase: surE (BJG93_05815), surE (BJG93_26390).
- Xanthosine <=> Xanthine. Xanthosine + H2O <=> Xanthine + D-Ribose (R02143, EC 3.2.2.1). Catalysed by purine nucleosidase: BJG93_16935.
- Xanthosine <=> Xanthine. Xanthosine + Orthophosphate <=> Xanthine + alpha-D-Ribose 1-phosphate (R02297, EC 2.4.2.1). Catalysed by purine/pyrimidine-nucleoside phosphorylase: BJG93_24430.
- L-Asparagine <=> L-Aspartate. L-Asparagine + H2O <=> L-Aspartate + Ammonia (R00485, EC 3.5.1.1, 3.5.1.38). Catalysed by L-asparaginase: BJG93_06105, BJG93_30350; glutamin-(asparagin-)ase: BJG93_31510; L-asparaginase / beta-aspartyl-peptidase: BJG93_00275.
- Sulfate <=> Adenylyl sulfate. ATP + Sulfate <=> Diphosphate + Adenylyl sulfate (R00529, EC 2.7.7.4). Catalysed by bifunctional enzyme CysN/CysC: cysN (BJG93_29510); sulfate adenylyltransferase subunit 1: BJG93_09250; sulfate adenylyltransferase subunit 2: cysD (BJG93_09255), cysD (BJG93_29505).
- N-Acetylornithine <=> L-Ornithine. N-Acetylornithine + H2O <=> Acetate + L-Ornithine (R00669, EC 3.5.1.16). Catalysed by acetylornithine deacetylase: argE (BJG93_05645).
- Ethanol <=> Acetaldehyde. Ethanol + NADP+ <=> Acetaldehyde + NADPH + H+ (R00746, EC 1.1.1.2). Catalysed by alcohol dehydrogenase (NADP+): BJG93_16925, BJG93_32555.
- Ethanol <=> Acetaldehyde. Ethanol + NAD+ <=> Acetaldehyde + NADH + H+ (R00754, EC 1.1.1.1). Catalysed by S-(hydroxymethyl)glutathione dehydrogenase / alcohol dehydrogenase: BJG93_16055; alcohol dehydrogenase, propanol-preferring: BJG93_28275.
- 5-Phosphoribosylamine <=> 5-Phospho-alpha-D-ribose 1-diphosphate. 5-Phosphoribosylamine + Diphosphate + L-Glutamate <=> L-Glutamine + 5-Phospho-alpha-D-ribose 1-diphosphate + H2O (R01072, EC 2.4.2.14). Catalysed by amidophosphoribosyltransferase: purF (BJG93_20960).
- L-Leucine <=> 4-Methyl-2-oxopentanoate. L-Leucine + 2-Oxoglutarate <=> 4-Methyl-2-oxopentanoate + L-Glutamate (R01090, EC 2.6.1.42). Catalysed by branched-chain amino acid aminotransferase: BJG93_15920.
- Butanoyl-CoA <=> Crotonoyl-CoA. Butanoyl-CoA + NAD+ <=> Crotonoyl-CoA + NADH + H+ (R01171, EC 1.3.1.44). Catalysed by enoyl-[acyl-carrier protein] reductase / trans-2-enoyl-CoA reductase (NAD+): BJG93_04860.
- Butanoyl-CoA <=> Crotonoyl-CoA. Butanoyl-CoA + FAD <=> FADH2 + Crotonoyl-CoA (R01175, EC 1.3.8.1, 1.3.8.7). Catalysed by butyryl-CoA dehydrogenase: BJG93_11615; acyl-CoA dehydrogenase: BJG93_06390, BJG93_07755, BJG93_20455, BJG93_22140, BJG93_29140.
- Phenyllactate <=> Phenylpyruvate. Phenyllactate + NAD+ <=> Phenylpyruvate + NADH + H+ (R01370, EC 1.1.1.237). Catalysed by hydroxycarboxylate dehydrogenase B: BJG93_25975.
- Phenyllactate <=> Phenylpyruvate. Phenyllactate + NADP+ <=> Phenylpyruvate + NADPH + H+ (R01371, EC 1.1.1.237). Catalysed by hydroxycarboxylate dehydrogenase B: BJG93_25975.
- alpha-D-Glucose <=> beta-D-Glucose (R01602, EC 5.1.3.3). Catalysed by aldose 1-epimerase: BJG93_12075, BJG93_15315, BJG93_20595.
- beta-D-Glucose <=> beta-D-Glucose 6-phosphate. ATP + beta-D-Glucose <=> ADP + beta-D-Glucose 6-phosphate (R01600, EC 2.7.1.2). Catalysed by glucokinase: BJG93_09030.
- beta-D-Glucose <=> beta-D-Glucose 6-phosphate. Polyphosphate + beta-D-Glucose <=> Polyphosphate + beta-D-Glucose 6-phosphate (R02187, EC 2.7.1.63). Catalysed by polyphosphate glucokinase: BJG93_21960.
- Apo-[acyl-carrier protein] <=> Acyl-carrier protein. CoA + Apo-[acyl-carrier protein] <=> Adenosine 3',5'-bisphosphate + Acyl-carrier protein (R01625, EC 2.7.8.7). Catalysed by holo-[acyl-carrier protein] synthase: acpS (BJG93_01700).
- alpha-D-Glucose <=> alpha-D-Glucose 6-phosphate. ATP + alpha-D-Glucose <=> ADP + alpha-D-Glucose 6-phosphate (R01786, EC 2.7.1.2). Catalysed by glucokinase: BJG93_09030.
- alpha-D-Glucose <=> alpha-D-Glucose 6-phosphate. Polyphosphate + alpha-D-Glucose <=> Polyphosphate + alpha-D-Glucose 6-phosphate (R02189, EC 2.7.1.63). Catalysed by polyphosphate glucokinase: BJG93_21960.
- N-Acetylornithine <=> N-Acetyl-L-glutamate 5-semialdehyde. N-Acetylornithine + 2-Oxoglutarate <=> N-Acetyl-L-glutamate 5-semialdehyde + L-Glutamate (R02283, EC 2.6.1.11). Catalysed by acetylornithine/N-succinyldiaminopimelate aminotransferase: BJG93_00240.
- Prunasin <=> Mandelonitrile. Prunasin + H2O <=> Mandelonitrile + D-Glucose (R02558, EC 3.2.1.21). Catalysed by beta-glucosidase: BJG93_21850, BJG93_22715, BJG93_23085; beta-glucosidase: BJG93_17785, BJG93_31600.
- (R,R)-Butane-2,3-diol <=> (R)-Acetoin. (R,R)-Butane-2,3-diol + NAD+ <=> (R)-Acetoin + NADH + H+ (R02946, EC 1.1.1.4). Catalysed by meso-butanediol dehydrogenase / (S,S)-butanediol dehydrogenase / diacetyl reductase: BJG93_28955.
- Prunasin <=> Amygdalin. Prunasin + D-Glucose <=> Amygdalin + H2O (R02985, EC 3.2.1.21). Catalysed by beta-glucosidase: BJG93_21850, BJG93_22715, BJG93_23085; beta-glucosidase: BJG93_17785, BJG93_31600.
- (S)-3-Hydroxybutanoyl-CoA <=> Crotonoyl-CoA. (S)-3-Hydroxybutanoyl-CoA <=> Crotonoyl-CoA + H2O (R03026, EC 4.2.1.150, 4.2.1.17). Catalysed by enoyl-CoA hydratase: BJG93_14895, BJG93_29365; short-chain-enoyl-CoA hydratase: BJG93_21405.
- (S)-2-Methylbutanoyl-CoA <=> 2-Methylbut-2-enoyl-CoA. (S)-2-Methylbutanoyl-CoA + Acceptor <=> 2-Methylbut-2-enoyl-CoA + Reduced acceptor (R03172, EC 1.3.8.1, 1.3.8.7). Catalysed by butyryl-CoA dehydrogenase: BJG93_11615; acyl-CoA dehydrogenase: BJG93_06390, BJG93_07755, BJG93_20455, BJG93_22140, BJG93_29140.
- (R)-3-(4-Hydroxyphenyl)lactate <=> 3-(4-Hydroxyphenyl)pyruvate. (R)-3-(4-Hydroxyphenyl)lactate + NAD+ <=> 3-(4-Hydroxyphenyl)pyruvate + NADH + H+ (R03337, EC 1.1.1.237). Catalysed by hydroxycarboxylate dehydrogenase B: BJG93_25975.
- (R)-3-(4-Hydroxyphenyl)lactate <=> 3-(4-Hydroxyphenyl)pyruvate. (R)-3-(4-Hydroxyphenyl)lactate + NADP+ <=> 3-(4-Hydroxyphenyl)pyruvate + NADPH + H+ (R03339, EC 1.1.1.237). Catalysed by hydroxycarboxylate dehydrogenase B: BJG93_25975.
- (S,S)-Butane-2,3-diol <=> (S)-Acetoin. (S,S)-Butane-2,3-diol + NAD+ <=> (S)-Acetoin + NADH + H+ (R03707, EC 1.1.1.76). Catalysed by meso-butanediol dehydrogenase / (S,S)-butanediol dehydrogenase / diacetyl reductase: BJG93_28955.
- 5-Phosphoribosylamine <=> 5'-Phosphoribosylglycinamide. ATP + 5-Phosphoribosylamine + Glycine <=> ADP + Orthophosphate + 5'-Phosphoribosylglycinamide (R04144, EC 6.3.4.13). Catalysed by phosphoribosylamine---glycine ligase: purD (BJG93_08095).
- 5'-Phosphoribosylglycinamide <=> 5'-Phosphoribosyl-N-formylglycinamide. 10-Formyltetrahydrofolate + 5'-Phosphoribosylglycinamide <=> Tetrahydrofolate + 5'-Phosphoribosyl-N-formylglycinamide (R04325, EC 2.1.2.2). Catalysed by phosphoribosylglycinamide formyltransferase 1: purN (BJG93_00145).
- 5'-Phosphoribosyl-N-formylglycinamide <=> 2-(Formamido)-N1-(5'-phosphoribosyl)acetamidine. ATP + 5'-Phosphoribosyl-N-formylglycinamide + L-Glutamine + H2O <=> ADP + Orthophosphate + 2-(Formamido)-N1-(5'-phosphoribosyl)acetamidine + L-Glutamate (R04463, EC 6.3.5.3). Catalysed by phosphoribosylformylglycinamidine synthase: purL (BJG93_05245).
- 2-(Formamido)-N1-(5'-phosphoribosyl)acetamidine <=> Aminoimidazole ribotide. ATP + 2-(Formamido)-N1-(5'-phosphoribosyl)acetamidine <=> ADP + Orthophosphate + Aminoimidazole ribotide (R04208, EC 6.3.3.1). Catalysed by phosphoribosylformylglycinamidine cyclo-ligase: purM (BJG93_10325).
- Aminoimidazole ribotide <=> 5-Carboxyamino-1-(5-phospho-D-ribosyl)imidazole. ATP + Aminoimidazole ribotide + HCO3- <=> ADP + Orthophosphate + 5-Carboxyamino-1-(5-phospho-D-ribosyl)imidazole (R07404, EC 6.3.4.18). Catalysed by 5-(carboxyamino)imidazole ribonucleotide synthase: BJG93_15960.
- 5-Carboxyamino-1-(5-phospho-D-ribosyl)imidazole <=> 1-(5-Phospho-D-ribosyl)-5-amino-4-imidazolecarboxylate (R07405, EC 5.4.99.18). Catalysed by 5-(carboxyamino)imidazole ribonucleotide mutase: purE (BJG93_15955).
- 1-(5-Phospho-D-ribosyl)-5-amino-4-imidazolecarboxylate <=> 1-(5'-Phosphoribosyl)-5-amino-4-(N-succinocarboxamide)-imidazole. ATP + 1-(5-Phospho-D-ribosyl)-5-amino-4-imidazolecarboxylate + L-Aspartate <=> ADP + Orthophosphate + 1-(5'-Phosphoribosyl)-5-amino-4-(N-succinocarboxamide)-imidazole (R04591, EC 6.3.2.6). Catalysed by phosphoribosylaminoimidazole-succinocarboxamide synthase: BJG93_15950.
- 1-(5'-Phosphoribosyl)-5-amino-4-(N-succinocarboxamide)-imidazole <=> 1-(5'-Phosphoribosyl)-5-amino-4-imidazolecarboxamide. 1-(5'-Phosphoribosyl)-5-amino-4-(N-succinocarboxamide)-imidazole <=> Fumarate + 1-(5'-Phosphoribosyl)-5-amino-4-imidazolecarboxamide (R04559, EC 4.3.2.2). Catalysed by adenylosuccinate lyase: purB (BJG93_15480).
- 1-(5'-Phosphoribosyl)-5-amino-4-imidazolecarboxamide <=> 1-(5'-Phosphoribosyl)-5-formamido-4-imidazolecarboxamide. 10-Formyltetrahydrofolate + 1-(5'-Phosphoribosyl)-5-amino-4-imidazolecarboxamide <=> Tetrahydrofolate + 1-(5'-Phosphoribosyl)-5-formamido-4-imidazolecarboxamide (R04560, EC 2.1.2.3). Catalysed by phosphoribosylaminoimidazolecarboxamide formyltransferase / IMP cyclohydrolase: purH.
- 5'-Phosphoribosylglycinamide <=> 5'-Phosphoribosyl-N-formylglycinamide. Formate + ATP + 5'-Phosphoribosylglycinamide <=> ADP + Orthophosphate + 5'-Phosphoribosyl-N-formylglycinamide (R06974, EC 6.3.1.21). Catalysed by phosphoribosylglycinamide formyltransferase 2: purT (BJG93_08355).
- (2S,3S)-3-Hydroxy-2-methylbutanoyl-CoA <=> 2-Methylbut-2-enoyl-CoA. (2S,3S)-3-Hydroxy-2-methylbutanoyl-CoA <=> 2-Methylbut-2-enoyl-CoA + H2O (R04204, EC 4.2.1.17). Catalysed by enoyl-CoA hydratase: BJG93_14895, BJG93_29365.
- 2-Octaprenyl-6-methoxy-1,4-benzoquinone <=> 2-Octaprenyl-3-methyl-6-methoxy-1,4-benzoquinone. 2-Octaprenyl-6-methoxy-1,4-benzoquinone + S-Adenosyl-L-methionine <=> 2-Octaprenyl-3-methyl-6-methoxy-1,4-benzoquinone + S-Adenosyl-L-homocysteine (R04990). Catalysed by demethylmenaquinone methyltransferase / 2-methoxy-6-polyprenyl-1,4-benzoquinol methylase: ubiE.
- Ethanol <=> Acetaldehyde. Ethanol + 2 Ferricytochrome c <=> 2 Ferrocytochrome c + Acetaldehyde + 2 H+ (R05198, EC 1.1.2.8). Catalysed by alcohol dehydrogenase (cytochrome c): BJG93_19660, BJG93_28155, BJG93_32655.
- 2-Octaprenyl-3-methyl-5-hydroxy-6-methoxy-1,4-benzoquinone <=> Ubiquinone-8. 2-Octaprenyl-3-methyl-5-hydroxy-6-methoxy-1,4-benzoquinone + S-Adenosyl-L-methionine <=> Ubiquinone-8 + S-Adenosyl-L-homocysteine (R05614, EC 2.1.1.64). Catalysed by 2-polyprenyl-6-hydroxyphenyl methylase / 3-demethylubiquinone-9 3-methyltransferase: ubiG.
- Diplopterol <=> Squalene. Squalene + H2O <=> Diplopterol (R07323, EC 4.2.1.129). Catalysed by squalene-hopene/tetraprenyl-beta-curcumene cyclase: shc (BJG93_21555).
- Ethanol <=> Acetaldehyde. Ethanol + Ubiquinone <=> Acetaldehyde + Ubiquinol (R09479, EC 1.1.5.5). Catalysed by alcohol dehydrogenase (quinone), cytochrome c subunit: BJG93_16805, BJG93_19125.
- meso-2,3-Butanediol <=> (R)-Acetoin. meso-2,3-Butanediol + NAD+ <=> (R)-Acetoin + NADH + H+ (R10505, EC 1.1.1.-). Catalysed by meso-butanediol dehydrogenase / (S,S)-butanediol dehydrogenase / diacetyl reductase: BJG93_28955.
- UDP-glucose <=> D-Glucose 1-phosphate. UTP + D-Glucose 1-phosphate <=> Diphosphate + UDP-glucose (R00289, EC 2.7.7.9). Catalysed by UTP--glucose-1-phosphate uridylyltransferase: galU (BJG93_02145), galU (BJG93_04945), galU (BJG93_27065).
- UDP-glucose <=> Amylose. UDP-glucose + Amylose <=> UDP + Amylose (R00292, EC 2.4.1.11). Catalysed by glycogen synthase: BJG93_27040, BJG93_27045.
- D-Fructose <=> D-Fructose 6-phosphate. ATP + D-Fructose <=> ADP + D-Fructose 6-phosphate (R00760, EC 2.7.1.4). Catalysed by fructokinase: BJG93_11740.
- Sucrose <=> D-Fructose. Sucrose + H2O <=> D-Fructose + D-Glucose (R00801, EC 3.2.1.20). Catalysed by alpha-glucosidase: BJG93_03325, BJG93_30635.
- UDP-glucose <=> alpha,alpha'-Trehalose 6-phosphate. UDP-glucose + alpha-D-Glucose 6-phosphate <=> UDP + alpha,alpha'-Trehalose 6-phosphate (R02737, EC 2.4.1.15). Catalysed by trehalose 6-phosphate synthase: otsA (BJG93_01790), otsA (BJG93_05115), otsA (BJG93_08645).
- alpha,alpha'-Trehalose 6-phosphate <=> alpha,alpha-Trehalose. alpha,alpha'-Trehalose 6-phosphate + H2O <=> alpha,alpha-Trehalose + Orthophosphate (R02778, EC 3.1.3.12). Catalysed by trehalose 6-phosphate phosphatase: otsB (BJG93_01785).
- Prephytoene diphosphate <=> all-trans-Phytoene + Diphosphate (R07270, EC 2.5.1.32). Catalysed by 15-cis-phytoene synthase: BJG93_05600.
- Enzyme N6-(dihydrolipoyl)lysine + NAD+ <=> Enzyme N6-(lipoyl)lysine + NADH + H+ (R07618, EC 1.8.1.4). Catalysed by dihydrolipoyl dehydrogenase: lpdA.

Other genes on the map
- plsX (BJG93_01610): phosphate acyltransferase PlsX [K03621; EC 2.3.1.274]
- BJG93_25285: nitrilase family protein [K12251; EC 3.5.1.53]

Modules complete in this genome
- Valine/isoleucine biosynthesis, pyruvate => valine / 2-oxobutanoate => isoleucine (M00019)
- Tryptophan biosynthesis, chorismate => tryptophan (M00023)
- Phenylalanine biosynthesis, chorismate => phenylpyruvate => phenylalanine (M00024)
- Histidine biosynthesis, PRPP => histidine (M00026)
- Glyoxylate cycle (M00012)
- Ubiquinone biosynthesis, prokaryotes, chorismate (+ polyprenyl-PP) => ubiquinol (M00117)
- Pantothenate biosynthesis, valine/L-aspartate => pantothenate (M00119)
- Threonine biosynthesis, aspartate => homoserine => threonine (M00018)
- Heme biosynthesis, plants and bacteria, glutamate => heme (M00121)
- Trehalose biosynthesis, D-glucose-1P => trehalose (M00565)
- Leucine biosynthesis, 2-oxoisovalerate => 2-oxoisocaproate (M00432)
- dTDP-L-Rha biosynthesis, Glc-1P => dTDP-L-Rha (M00793)
